One subsystem of SRR9205791.asm1 (Gibbons-Lab/2021_microbiome_course_data), a genome-scale metabolic model of an organism or community that the file does not name: 3 reactions and 5 genes.
The model file names no subsystems; reactions are grouped by the subsystem or pathway that their identifiers have in BiGG, VMH, KEGG or MetaCyc, so a group may be only a fragment of its pathway.

1. 2-dehydro-3-deoxy-phosphogluconate aldolase, EC 4.1.3.16, 4.1.3.42
   4 Hydroxy 2 oxoglutarate ⇌ Glyoxylate + Pyruvate  (cytosol)
   Genes: k141_38_15

2. Glyoxylate oxidase
   Glyoxylate + H2O + NAD+ → 2 H+ + NADH + Oxalate  (cytosol)
   Genes: k141_51_79

3. (3R)-3-Hydroxybutanoyl-CoA hydro-lyase, EC 4.2.1.55
   (R)-3-Hydroxybutyryl-CoA ⇌ Crotonoyl-CoA + H2O  (cytosol)
   Genes: k141_114_133 or k141_40_9 or k141_84_22

Subsystem: Glyoxylate and dicarboxylate metabolism